One subsystem of all_models_refined (auz107/DS_Lab), a genome-scale metabolic model of Methanosarcina barkeri: 19 reactions and 4 genes.

1. beta-ribofuranosylaminobenzene 5'-phosphate synthase
   4-Aminobenzoate + H+ + 5-Phospho-alpha-D-ribose 1-diphosphate → 4-(B-D-ribofuranosyl)aminobenzene 5'-phosphate + CO2 + Diphosphate  (cytosol)
   Genes: Mbar_A1222

2. _7,8 dihydropteroate synthase (methanopterin)
   6-hydroxymethyl-dihydropterin pyrophosphate + 4-(B-D-ribofuranosyl)aminobenzene 5'-phosphate → 7,8-dihydropterin-6-ylmethyl-4-(B-D-ribofuranosyl) aminobenzene 5'-phosphate + Diphosphate  (cytosol)
   Genes: Mbar_A2125

3. tetrahydromethanopterin synthesis reaction 9
   7,8-dihydropterin-6-ylmethyl-4-(B-D-ribofuranosyl) aminobenzene 5'-phosphate + coenzyme ferredoxin 420-2 (reduced) → 7,8-dihydropterin-6-ylmethyl-1-(4-aminophenyl)-1-deoxy-D-ribitol 5'-phosphate + coenzyme ferredoxin 420-2 (oxidized)  (cytosol)

4. tetrahydromethanopterin synthesis reaction 10
   7,8-dihydropterin-6-ylmethyl-1-(4-aminophenyl)-1-deoxy-D-ribitol 5'-phosphate + H2O → 7,8-dihydropterin-6-ylmethyl-1-(4-aminophenyl)-1-deoxy-D-ribitol + Phosphate  (cytosol)

5. tetrahydromethanopterin synthesis reaction 11
   7,8-dihydropterin-6-ylmethyl-1-(4-aminophenyl)-1-deoxy-D-ribitol + 5-Phospho-alpha-D-ribose 1-diphosphate → 7,8-dihydropterin-6-ylmethyl-1-(4-aminophenyl)-1-deoxy-5-[1-A-D-ribofuranosyl 5'-phosphate]-D-ribitol + Diphosphate  (cytosol)

6. tetrahydromethanopterin synthesis reaction 12
   ATP + 7,8-dihydropterin-6-ylmethyl-1-(4-aminophenyl)-1-deoxy-5-[1-A-D-ribofuranosyl 5'-phosphate]-D-ribitol → ADP + 7,8-dihydropterin-6-ylmethyl-1-(4-aminophenyl)-1-deoxy-5-[1-A-D-ribofuranosyl 5'-diphosphate]-D-ribitol  (cytosol)

7. tetrahydromethanopterin synthesis reaction 13
   ATP + 7,8-dihydropterin-6-ylmethyl-1-(4-aminophenyl)-1-deoxy-5-[1-A-D-ribofuranosyl 5'-diphosphate]-D-ribitol → ADP + 7,8-dihydropterin-6-ylmethyl-1-(4-aminophenyl)-1-deoxy-5-[1-A-D-ribofuranosyl 5'-triphosphate]-D-ribitol  (cytosol)

8. tetrahydromethanopterin synthesis reaction 14
   (S)-2-Hydroxyglutarate + 7,8-dihydropterin-6-ylmethyl-1-(4-aminophenyl)-1-deoxy-5-[1-A-D-ribofuranosyl 5'-triphosphate]-D-ribitol → didemethylated 7,8-dihydromethanopterin + Diphosphate  (cytosol)

9. tetrahydromethanopterin synthesis reaction 15
   S-Adenosyl-L-methionine + didemethylated 7,8-dihydromethanopterin → S-Adenosyl-L-homocysteine + H+ + monomethylated 7,8-dihydromethanoterin  (cytosol)

10. tetrahydromethanopterin synthesis reaction 16
   S-Adenosyl-L-methionine + monomethylated 7,8-dihydromethanoterin → S-Adenosyl-L-homocysteine + 7,8-dihydromethanopterin + H+  (cytosol)

11. dihydromethanoterin reductase
   coenzyme ferredoxin 420-2 (reduced) + 7,8-dihydromethanopterin → coenzyme ferredoxin 420-2 (oxidized) + 5,6,7,8-tetrahydromethanopterin  (cytosol)

12. tetrahydromethanopterin glutamate lyase (ATP)
   ATP + L-Glutamate + 5,6,7,8-tetrahydromethanopterin → ADP + tetrahydrosarcinapterin + H+ + Phosphate  (cytosol)
   Genes: Mbar_A3203

13. tetrahydromethanopterin glutamate lyase (GTP)
   L-Glutamate + GTP + 5,6,7,8-tetrahydromethanopterin → GDP + tetrahydrosarcinapterin + H+ + Phosphate  (cytosol)
   Genes: Mbar_A3203

14. GTP cyclohydrolase III
   GTP + 2 H2O → Formate + H+ + triaminopyrimidine triphosphate  (cytosol)
   Genes: Mbar_A0011

15. triaminopyrimidine triphosphate phosphomutase
   triaminopyrimidine triphosphate → 7,8-dihydronepterin 2' :3'-cyclicphosphate + H2O + Diphosphate  (cytosol)

16. _7,8-dihydronepterin 2' :3'-cyclicphosphate hydrolase
   7,8-dihydronepterin 2' :3'-cyclicphosphate + H2O → Dihydroneopterin monophosphate + H+  (cytosol)

17. Dihydroneopterin monophosphate dephosphorylase, EC 3.6.1, 3.6.1.-
   Dihydroneopterin monophosphate + H2O → Dihydroneopterin + Phosphate  (cytosol)

18. dihydroneopterin aldolase
   Dihydroneopterin → 6-hydroxymethyl dihydropterin + Glycolaldehyde  (cytosol)

19. _6-hydroxymethyl-dihydropterin pyrophosphokinase, EC 2.7.6.3
   6-hydroxymethyl dihydropterin + ATP → 6-hydroxymethyl-dihydropterin pyrophosphate + AMP + H+  (cytosol)

Subsystem: Tetrahydramethanopterin Biosynthesis